One subsystem of Path2Models BMID000000140748, a genome-scale metabolic model of Burkholderia pseudomallei MSHR346: 8 reactions and 8 genes.
The model assigns no subsystems; reactions are grouped by the KEGG pathway of their KEGG reaction, so a group may be only a fragment of its pathway. Arrows are two-way because the pipeline did not curate directions.

1. 2,5-dioxopentanoate:NADP+ 5-oxidoreductase, EC 1.2.1.-, 1.2.1.26, 1.2.1.3
   H2O + NADP(+) + 2,5-dioxopentanoate ⇌ 2 H(+) + 2-oxoglutarate + NADPH  (intracellular)
   Genes: GBP346_A1075 or GBP346_A2256 or GBP346_A4109
   KEGG R00264

2. R07671, EC 2.7.1.69
   ascorbate + Protein N(pi)-phospho-L-histidine ⇌ Protein histidine + L-ascorbate-6-phosphate  (intracellular)
   Genes: GBP346_A0401
   KEGG R07671

3. R03277, EC 4.1.2.20
   pyruvate + 2-hydroxy-3-oxopropanoate ⇌ 2-dehydro-3-deoxy-D-glucarate(2-)  (intracellular)
   Genes: GBP346_A0078 or MetaCyc_GHVQ_78_MONOMER
   KEGG R03277

4. 5-Dehydro-4-deoxy-D-glucarate tartronate-semialdehyde-lyase, EC 4.1.2.20
   pyruvate + 2-hydroxy-3-oxopropanoate ⇌ 5-dehydro-4-deoxy-D-glucarate(2-)  (intracellular)
   Genes: GBP346_A0078 or MetaCyc_GHVQ_78_MONOMER
   KEGG R02754

5. D-Glucarate hydro-lyase, EC 4.2.1.40
   H2O + 5-dehydro-4-deoxy-D-glucarate(2-) ⇌ D-glucarate  (intracellular)
   KEGG R02752

6. D-Glucuronolactone:NAD+ oxidoreductase, EC 1.2.1.3
   3 H(+) + NADH(2-) + D-glucarate ⇌ D-glucurono-6,3-lactone + 2 H2O + NAD(+)  (intracellular)
   Genes: GBP346_A1075 or GBP346_A2256 or GBP346_A4109
   KEGG R02957

7. UDP-glucose:NAD+ 6-oxidoreductase, EC 1.1.1.22
   H2O + UDP-D-glucose(2-) + 2 NAD(+) ⇌ 3 H(+) + 2 NADH(2-) + UDP-alpha-D-glucuronate(3-)  (intracellular)
   Genes: GBP346_A3058 or MetaCyc_GHVQ_3051_MONOMER
   KEGG R00286

8. galactarate hydro-lyase (5-dehydro-4-deoxy-D-glucarate-forming), EC 4.2.1.42
   H2O + 5-dehydro-4-deoxy-D-glucarate(2-) ⇌ D-galactarate  (intracellular)
   KEGG R05608

Genes: GBP346_A3058, MetaCyc_GHVQ_3051_MONOMER, GBP346_A1075, GBP346_A2256, GBP346_A4109, GBP346_A0401, GBP346_A0078, MetaCyc_GHVQ_78_MONOMER

Subsystem: Ascorbate and aldarate metabolism